A KEGG organism pathway
Organism: Helicobacter pylori Shi470 (Prokaryotes > Bacteria > Campylobacterota > Helicobacter)
Derived from the reference map by orthology, which does not show that the pathway is active here.

Interactions and regulation (reference wiring, genes placed by orthology)
Key: -> activation, -| inhibition, => induced expression, =| repressed expression, --- binding, -+- dissociation, ..> indirect effect, -/- lost interaction, ... state change.
HPSH_02810 [moaD] -> HPSH_02815 [MOCS2B]

Genes
HPSH_01140: cysteine desulfurase [K04487; EC 2.8.1.7]
trmU (HPSH_06905): tRNA (5-methylaminomethyl-2-thiouridylate)-methyltransferase [K00566; EC 2.8.1.13]
HPSH_00065: argininosuccinate synthase [K00566; EC 2.8.1.13]
HPSH_02815: molybdopterin converting factor, subunit 2 [K03635; EC 2.8.1.12]
moaA (HPSH_02975): molybdenum cofactor biosynthesis protein A [K03639; EC 4.1.99.22]
HPSH_02810: molybdopterin converting factor, subunit 1 (moaD) [K03636]
moaC (HPSH_02825): molybdenum cofactor biosynthesis protein C [K03637; EC 4.6.1.17]
mogA (HPSH_02820): molybdenum cofactor biosynthesis protein [K03831; EC 2.7.7.75]

Name of this pathway: Sulfur relay system - Helicobacter pylori Shi470
KEGG pathway hps04122
Class: Genetic Information Processing > Folding, sorting and degradation
